One subsystem of AGORA2 Streptococcus mutans GS 5, a genome-scale metabolic model of Streptococcus mutans GS 5, version 2.01: 20 reactions and 13 genes.

reaction | equation | compartment | EC | gene rule | PMID
Amylomaltase (maltotriose) | Maltose + maltotriose → D-glucose + Maltotetraose | cytosol | 2.4.1.25 | SMUGS5_RS07045 | -
beta-glucosidase (methyl-alpha-D-glucoside) | H2O + alpha-Methyl-D-glucoside ⇌ D-glucose + methanol | cytosol | 3.2.1.21 | SMUGS5_RS04420 | -
beta-glucosidase | H2O + beta-Methylglucoside ⇌ D-glucose + methanol | cytosol | 3.2.1.21 | SMUGS5_RS04420 | -
Sucrose:sucrose 1F-beta-D-fructosyltransferase | 2 Sucrose ⇌ 1F-beta-D-Fructosylsucrose + D-glucose | cytosol | - | SMUGS5_RS02100 or WP_002280832.1 | -
Amylomaltase (maltotetraose) | Maltose + Maltotetraose → D-glucose + maltopentaose | cytosol | 2.4.1.25 | SMUGS5_RS07045 | -
Amylomaltase (maltopentaose) | Maltose + maltopentaose → D-glucose + Maltohexaose | cytosol | 2.4.1.25 | SMUGS5_RS07045 | -
Amylomaltase (maltohexaose) | Maltose + Maltohexaose → D-glucose + maltoheptaose | cytosol | 2.4.1.25 | SMUGS5_RS07045 | -
Maltodextrin phosphorylase (maltoheptaose) | maltoheptaose + phosphate ⇌ D-Glucose 1-phosphate + Maltohexaose | cytosol | 2.4.1.1 | SMUGS5_RS07040 or I6L88_RS01920 | -
3 phospho D glyceroyl phosphate alpha D glucose 1 phosphate 6 phosphotransferase | 3-Phospho-D-glyceroyl phosphate + D-Glucose 1-phosphate ⇌ 3-Phospho-D-glycerate + Alpha-D-Glucose 1,6-bisphosphate | cytosol | - | SMUGS5_RS05335 | -
Maltodextrin phosphorylase (maltopentaose) | maltopentaose + phosphate ⇌ D-Glucose 1-phosphate + Maltotetraose | cytosol | 2.4.1.1 | SMUGS5_RS07040 or I6L88_RS01920 | -
Maltodextrin phosphorylase (maltohexaose) | Maltohexaose + phosphate ⇌ D-Glucose 1-phosphate + maltopentaose | cytosol | 2.4.1.1 | SMUGS5_RS07040 or I6L88_RS01920 | -
Alpha-Amylase, Extracellular (Strch1 -> Strch2) | 8 H2O + starch, structure 1 (1,6-{7[1,4-Glc], 4[1,4-Glc]}) → 8 D-glucose + starch, structure 2 (1,6-{2[1,4-Glc], [1,4-Glc]}) | extracellular space | - | - | -
Oligo-1, 6-Glucosidase (Strch2 ->Strch3), Extracellular | H2O + starch, structure 2 (1,6-{2[1,4-Glc], [1,4-Glc]}) → D-glucose + Maltose | extracellular space | - | - | -
1,4-beta-D-Glucan glucohydrolase | cellobiose + H2O → 2 D-glucose | cytosol | 3.2.1.21 | SMUGS5_RS04420 | -
beta-fructofuranosidase | H2O + Sucrose 6-phosphate → D-Fructose + D-Glucose 6-phosphate | cytosol | 3.2.1.26 | SMUGS5_RS00415 | -
glycogen synthase (ADPGlc) | ADP alpha-D-glucoside(2-) → ADP + Glycogen + H+ | cytosol | 2.4.1.21 | SMUGS5_RS06915 | -
glycogen phosphorylase | Glycogen + phosphate → D-Glucose 1-phosphate | cytosol | - | (SMUGS5_RS07040 or I6L88_RS01920) or (SMUGS5_RS06910 or WP_002279775.1) | -
Alpha-Glucosidase | H2O + Maltose → 2 D-glucose | cytosol | 3.2.1.20 | SMUGS5_RS00520 | -
maltose-6-phosphate hydrolase | H2O + Maltose 6-phosphate → D-Glucose 6-phosphate + D-glucose | cytosol | 3.2.1.122 | - | -
trehalose-6-phosphate hydrolase | H2O + alpha,alpha-Trehalose 6-phosphate → D-Glucose 6-phosphate + D-glucose | cytosol | 3.2.1.93 | SMUGS5_RS09240 | -

Genes: SMUGS5_RS07045, SMUGS5_RS04420, SMUGS5_RS00415, SMUGS5_RS05335, SMUGS5_RS07040, I6L88_RS01920, SMUGS5_RS06910, WP_002279775.1, SMUGS5_RS06915, SMUGS5_RS00520, SMUGS5_RS02100, WP_002280832.1, SMUGS5_RS09240

Subsystem: Starch and sucrose metabolism